525283.9 (emmamglass/PATHGENN): Pentose and glucuronate interconversions
Organism: Fusobacterium nucleatum subsp. nucleatum ATCC 23726
4 reactions and 4 genes.
The model file names no subsystems; reactions are grouped by the subsystem or pathway that their identifiers have in BiGG, VMH, KEGG or MetaCyc, so a group may be only a fragment of its pathway.
Identifiers like ant:Arnit_0013 are KEGG genes, often of other species, which seem to stand in for this genome's matching genes.

1. 2-Dehydro-3-Deoxy-D-Pentonate Glycolaldehyde-Lyase (Pyruvate-Forming), EC 4.1.2.28
   2-Dehydro-3-deoxy-D-xylonate ⇌ Glycolaldehyde + Pyruvate  (cytosol)
   Genes: ant:Arnit_0013

2. GALU, EC 2.7.7.9
   UTP + Glucose-1-phosphate ⇌ PPi + UDP-glucose  (cytosol)
   Genes: fnu:FN1266

3. 2,5-dioxopentanoate:NADP+ 5-oxidoreductase, EC 1.2.1.26, 1.2.1.3
   2,5-Dioxopentanoate + H2O + NADP ⇌ NADPH + 2-Oxoglutarate + 2 H+  (cytosol)
   Genes: fhw:RN87_05310

4. 2-Dehydro-3-deoxy-D-gluconate:NAD+ 5-oxidoreductase, EC 1.1.1.125, 1.1.1.127
   NAD + 2-keto-3-deoxygluconate ⇌ 2,5-Diketo-3-deoxy-D-gluconate + NADH + H+  (cytosol)
   Genes: seon:BWZ22_10355

Genes: ant:Arnit_0013, fnu:FN1266, fhw:RN87_05310, seon:BWZ22_10355